Pathway: Nitrogen cycle - Pseudomonas silesiensis
KEGG pathway psil01310
Organism: Pseudomonas silesiensis (Prokaryotes > Bacteria > other Gammaproteobacteria > Pseudomonas)
Derived from the reference map by orthology, which does not show that the pathway is active here.
Class: Pathway map

This map is essentially the same as map00910 Nitrogen metabolism, but an emphasis here is how chemical compounds are transformed as a biogeochemical cycle and how different microorganisms are involved in specific transformation processes represented by KEGG module M numbers. They include: nitrogen fixation of converting atmospheric nitrogen to ammonia by diazotrophs, such as Rhizobium and Klebsiella, nitrification or oxidation of ammonia to nitrite and nitrate by denitrifying bacteria, such as Nitrosospira, denitrification or reduction of nitrate ultimately to molecular nitrogen by denitrifying bacteria, such as Pseudomonas, dissimilatory nitrate reduction from nitrate to ammonia by many bacteria including Enterobacteria, and annamox or anaerobic ammonium oxidation for conversion of nitrite and ammonium ion directly to molecular nitrogen by certain Planctomycetota. In the nitrogen cycle, eukaryotes are involved only in the energy-consuming assimilatory nitrate reduction. More details of organism groups responsible for each transformation step can be viewed from Taxonomy mapping.

Denitrification, nitrate => nitrogen (module M00529, complete in this genome)
1) Nitrate => Nitrite. Nitrite + Acceptor + H2O <=> Nitrate + Reduced acceptor (R00798, EC 1.7.99.-). Catalysed by nitrate reductase / nitrite oxidoreductase, alpha subunit: narZ (PMA3_16180); nitrate reductase / nitrite oxidoreductase, beta subunit: narH (PMA3_16175); assimilatory nitrate reductase catalytic subunit: PMA3_20410; nitrate reductase gamma subunit: PMA3_16165; nitrate reductase (cytochrome): PMA3_12820; nitrate reductase (cytochrome), electron transfer subunit: PMA3_12815.
Alternative to step 1: Nitrate => Nitrite. 2 Ferrocytochrome + Nitrate <=> 2 Ferricytochrome + Nitrite + H2O (R03071, EC 1.9.6.1). Catalysed by nitrate reductase (cytochrome): PMA3_12820.
2) Nitrite => Nitric oxide. Nitric oxide + H2O + Ferricytochrome c <=> Nitrite + Ferrocytochrome c + H+ (R00783, EC 1.7.2.1). Catalysed by nitrite reductase (NO-forming) / hydroxylamine reductase: PMA3_16305. Alternatively: Nitric oxide + H2O + Oxidized azurin <=> Nitrite + Reduced azurin + H+ (R00785, EC 1.7.2.1). Catalysed by nitrite reductase (NO-forming) / hydroxylamine reductase: PMA3_16305.
3) Nitric oxide => Nitrous oxide. 2 Nitric oxide + 2 Ferrocytochrome c + 2 H+ <=> Nitrous oxide + 2 Ferricytochrome c + H2O (R00294, EC 1.7.2.5). Catalysed by nitric oxide reductase subunit C: PMA3_13925, PMA3_16285; nitric oxide reductase subunit B: PMA3_13920, PMA3_16280.
4) Nitrous oxide => Nitrogen. Nitrogen + 2 Ferricytochrome c + H2O <=> Nitrous oxide + 2 Ferrocytochrome c + 2 H+ (R02804, EC 1.7.2.4). Catalysed by nitrous-oxide reductase: PMA3_16385.

Dissimilatory nitrate reduction, nitrate => ammonia (module M00530, complete in this genome)
1) Nitrate => Nitrite. Reaction R00798 (narZ, narH, PMA3_20410, PMA3_16165, PMA3_12820, PMA3_12815), as in step 1 of module M00529. Alternatively: Nitrate + Hydroquinone <=> Nitrite + Quinone + H2O (R09497, EC 1.7.5.1). Catalysed by nitrate reductase / nitrite oxidoreductase, alpha subunit: narZ; nitrate reductase / nitrite oxidoreductase, beta subunit: narH; nitrate reductase gamma subunit: PMA3_16165. Alternatively: Reaction R03071 (PMA3_12820), as in the alternative to step 1 of module M00529.
2) Nitrite => Ammonia. Ammonia + 3 NAD+ + 2 H2O <=> Nitrite + 3 NADH + 3 H+ (R00787, EC 1.7.1.15, 1.7.1.4). Catalysed by nitrite reductase (NADH) large subunit: PMA3_16420; nitrite reductase (NADH) small subunit: PMA3_16415; nitrite reductase [NAD(P)H] small subunit: PMA3_20405; nitrite reductase [NAD(P)H] large subunit: PMA3_20400.

Modules complete in this genome
Denitrification, nitrate => nitrogen (M00529)
Assimilatory nitrate reduction, nitrate => ammonia (M00531)
Dissimilatory nitrate reduction, nitrate => ammonia (M00530)
